AGORA2 Staphylococcus aureus M0844: Heme synthesis
Organism: Staphylococcus aureus M0844
10 reactions and 10 genes.

- L-Glutamate 1-semialdehyde <=> 5-Amino-4-oxopentanoate in the cytosol. glutamate-1-semialdehyde aminotransferase (EC 5.4.3.8), encoded by U3M_RS16650 or U3M_RS15525.
- 2 5-Amino-4-oxopentanoate => 2 H2O + H+ + Porphobilinogen in the cytosol. Porphobilinogen Synthase (EC 4.2.1.24), encoded by U3M_RS15530.
- H2O + 4 Porphobilinogen => Hydroxymethylbilane + 4 Ammonium in the cytosol. Hydroxymethylbilane Synthase (EC 2.5.1.61, 4.3.1.8), encoded by U3M_RS15540.
- Hydroxymethylbilane => H2O + Uroporphyrinogen III in the cytosol. Uroporphyrinogen-Iii Synthase (EC 4.2.1.75), encoded by U3M_RS15535.
- 4 H+ + Uroporphyrinogen III => 4 CO2 + Coproporphyrinogen III in the cytosol. Uroporphyrinogen Decarboxylase (Uroporphyrinogen Iii) (EC 4.1.1.37), encoded by U3M_RS16355.
- Coproporphyrinogen III + 2 H+ + O2 => 2 CO2 + 2 H2O + Protoporphyrinogen IX in the cytosol. Coproporphyrinogen Oxidase (O2 Required) (EC 1.3.3.3), encoded by U3M_RS15155.
- 3 O2 + 2 Protoporphyrinogen IX => 6 H2O + 2 Protoporphyrin in the cytosol. protoporphyrin hydrolase (EC 1.3.3.4), encoded by U3M_RS16345.
- Fe2+ + Protoporphyrin => 2 H+ + Protoheme in the cytosol. Ferrochelatase, Cytosol, encoded by U3M_RS16350.
- Farnesyl diphosphate + H2O + Protoheme => Heme O + Diphosphate in the cytosol. Heme O synthase (EC 2.5.1.-), encoded by U3M_RS12550.
- UroporphyrinogenI + 4 H+ => 4 CO2 + Coproporphyrinogen I in the cytosol. uroporphyrinogen decarboxylase (uroporphyrinogen I) (EC 4.1.1.37), encoded by U3M_RS16355.

Genes: U3M_RS15155, U3M_RS16350, U3M_RS16650, U3M_RS15525, U3M_RS12550, U3M_RS15540, U3M_RS15530, U3M_RS16345, U3M_RS15535, U3M_RS16355